Cardiolipin Biosynthesis CL(i-13:0/a-13:0/i-21:0/i-21:0)[rac] (SMP0357767)

Organism: Homo sapiens
Category: Metabolite Pathway / Metabolic

Summary:
Cardiolipin (CL) is an important component of the inner mitochondrial membrane where it constitutes about 20% of the total lipid composition. It is essential for the optimal function of numerous enzymes that are involved in mitochondrial energy metabolism (Wikipedia). Cardiolipin biosynthesis occurs mainly in the mitochondria, but there also exists an alternative synthesis route for CDP-diacylglycerol that takes place in the endoplasmic reticulum. This second route may supplement this pathway. All membrane-localized enzymes are coloured dark green in the image. First, dihydroxyacetone phosphate (or glycerone phosphate) from glycolysis is used by the cytosolic enzyme glycerol-3-phosphate dehydrogenase [NAD(+)] to synthesize sn-glycerol 3-phosphate. Second, the mitochondrial outer membrane enzyme glycerol-3-phosphate acyltransferase esterifies an acyl-group to the sn-1 position of sn-glycerol 3-phosphate to form 1-acyl-sn-glycerol 3-phosphate (lysophosphatidic acid or LPA). Third, the enzyme 1-acyl-sn-glycerol-3-phosphate acyltransferase converts LPA into phosphatidic acid (PA or 1,2-diacyl-sn-glycerol 3-phosphate) by esterifying an acyl-group to the sn-2 position of the glycerol backbone. PA is then transferred to the inner mitochondrial membrane to continue cardiolipin synthesis. Fourth, magnesium-dependent phosphatidate cytidylyltransferase catalyzes the conversion of PA into CDP-diacylglycerol. Fifth, CDP-diacylglycerol--glycerol-3-phosphate 3-phosphatidyltransferase synthesizes phosphatidylglycerophosphate (PGP). Sixth, phosphatidylglycerophosphatase and protein-tyrosine phosphatase dephosphorylates PGP to form phosphatidylglycerol (PG). Last, cardiolipin synthase catalyzes the synthesis of cardiolipin by transferring a phosphatidyl group from a second CDP-diacylglycerol to PG. It requires a divalent metal cation cofactor.

Reactions among these elements:
1. Dihydroxyacetone phosphate + NADH => Glycerol 3-phosphate + NAD; catalysed by Glycerol-3-phosphate dehydrogenase [NAD(+)], cytoplasmic (GPD1)
2. Isotridecanoyl-CoA + Glycerol 3-phosphate => Coenzyme A + LysoPA(i-13:0/0:0); catalysed by Glycerol-3-phosphate acyltransferase (GPAM)
3. LysoPA(i-13:0/0:0) + Anteisotridecanoyl-CoA => PA(i-13:0/a-13:0) + Coenzyme A; catalysed by 1-Acyl-sn-glycerol-3-phosphate acyltransferase epsilon (AGPAT5)
4. Cytidine triphosphate + PA(i-13:0/a-13:0) => Pyrophosphate + CDP-DG(i-13:0/a-13:0); catalysed by Phosphatidate cytidylyltransferase 2 (CDS2)
5. CDP-DG(i-13:0/a-13:0) + Glycerol 3-phosphate => PGP(i-13:0/a-13:0) + Cytidine monophosphate; catalysed by CDP-diacylglycerol--glycerol-3-phosphate 3-phosphatidyltransferase, mitochondrial (PGS1)

Proteins:
Glycerol-3-phosphate dehydrogenase [NAD(+)], cytoplasmic (GPD1, P21695); 1-Acyl-sn-glycerol-3-phosphate acyltransferase epsilon (AGPAT5, Q9NUQ2); Phosphatidate cytidylyltransferase 2 (CDS2, O95674); CDP-diacylglycerol--glycerol-3-phosphate 3-phosphatidyltransferase, mitochondrial (PGS1, Q32NB8); Phosphatidylglycerophosphatase and protein-tyrosine phosphatase 1 (PTPMT1, Q8WUK0); Cardiolipin synthase (CRLS1, Q9UJA2); Glycerol-3-phosphate acyltransferase

Genes in the diagram:
GPAM

Metabolites:
Anteisotridecanoyl-CoA; CDP-DG(i-13:0/a-13:0); CDP-DG(i-21:0/i-21:0); Coenzyme A; Cytidine monophosphate; Cytidine triphosphate; Dihydroxyacetone phosphate; Glycerol 3-phosphate; Hydrogen Ion; Isotridecanoyl-CoA; LysoPA(i-13:0/0:0); NAD; NADH; PA(i-13:0/a-13:0); PG(16:0/16:0); PGP(i-13:0/a-13:0); Phosphate; Pyrophosphate; Water

References:
PMID 16678169, PMID 21173190, PMID 22409430, PMID 16460752, PMID 24549054, PMID 7772607, PMID 14702039, PMID 17974005